Nicotinate and nicotinamide metabolism in Kingella kingae KK12
Subsystem of 1305786.3 (emmamglass/ProbioticsAndWomensHealth), a genome-scale metabolic model of Kingella kingae KK12. It holds 13 reactions and 15 genes.
The model file names no subsystems; reactions are grouped by the subsystem or pathway that their identifiers have in BiGG, VMH, KEGG or MetaCyc, so a group may be only a fragment of its pathway.
Gene identifiers with a prefix, such as kki:KKKWG1_2139, appear to be sequence matches in KEGG and can belong to other species.

- Nicotinamide ribonucleotide + H2O ⇌ N-Ribosylnicotinamide + Phosphate in the cytosol. Nicotinamide ribonucleotide phosphohydrolase (EC 3.1.3.5), encoded by kki:KKKWG1_2139 or mdv:C5Q96_06450 or kki:KKKWG1_1857 or hip:CGSHiEE_04680.
- Phosphate + N-Ribosylnicotinamide ⇌ H+ + Nicotinamide + Ribose 1-phosphate in the cytosol. N-Ribosylnicotinamide:orthophosphate ribosyltransferase (EC 2.4.2.1), encoded by kki:KKKWG1_1160.
- Nicotinamide + H2O ⇌ NH3 + Niacin in the cytosol. Nicotinamidase (EC 3.5.1.19, 3.5.1.4), encoded by kki:KKKWG1_0536.
- PPi + Nicotinate ribonucleotide ⇌ PRPP + Niacin in the cytosol. Nicotinate Phosphoribosyltransferase (EC 2.4.2.11), encoded by aaxa:NCTC10138_01451 or kki:KKKWG1_1479.
- Nicotinate D-ribonucleoside + Phosphate ⇌ H+ + Niacin + Ribose 1-phosphate in the cytosol. Nicotinate D-ribonucleoside:orthophosphate ribosyltransferase (EC 2.4.2.1), encoded by kki:KKKWG1_1160.
- ATP + Nicotinamide ribonucleotide ⇌ NAD + PPi in the cytosol. Atp:Nicotinamide-Nucleotide Adenylyltransferase, Nucleus (EC 2.7.7.1, 2.7.7.18), encoded by gdj:Gdia_1083 or kki:KKKWG1_0707.
- H2O + Nicotinamide ribonucleotide ⇌ NH3 + Nicotinate ribonucleotide in the cytosol. Nicotinamide-D-ribonucleotide amidohydrolase (EC 3.5.1.42), encoded by kki:KKKWG1_1904.
- H2O + Nicotinate ribonucleotide → Nicotinate D-ribonucleoside + Phosphate in the cytosol. Nicotinate D-ribonucleotide phosphohydrolase (EC 3.1.3.5), encoded by kki:KKKWG1_2139 or mdv:C5Q96_06450 or kki:KKKWG1_1857 or hip:CGSHiEE_04680.
- ATP + Nicotinate ribonucleotide → Deamido-NAD + PPi in the cytosol. Atp:Nicotinamide-Nucleotide Adenylyltransferase, Nucleus (EC 2.7.7.1, 2.7.7.18), encoded by gdj:Gdia_1083 or kki:KKKWG1_0707.
- ATP + NH3 + Deamido-NAD → NAD + PPi + AMP + 2 H+ in the cytosol. Nad(+) Synthetase (EC 6.3.1.5, 6.3.5.1), encoded by kki:KKKWG1_0462.
- H2O + ATP + L-Glutamine + Deamido-NAD → NAD + PPi + AMP + L-Glutamate + 2 H+ in the cytosol. Nad(+) Synthase (Glutamine-Hydrolysing) (EC 6.3.5.1), encoded by lhk:LHK_01269.
- ATP + NAD ⇌ NADP + ADP + H+ in the cytosol. Rxnbwi-19.X (EC 2.7.1.23), encoded by kki:KKKWG1_2175.
- Iminoaspartate + Glycerone-phosphate → Quinolinate + 2 H2O + Phosphate + H+ in the cytosol. Quinolinate Synthase (EC 2.5.1.72), encoded by saga:M5M_19155.

Genes: aaxa:NCTC10138_01451, kki:KKKWG1_1479, kki:KKKWG1_2139, mdv:C5Q96_06450, kki:KKKWG1_1857, hip:CGSHiEE_04680, gdj:Gdia_1083, kki:KKKWG1_0707, kki:KKKWG1_1904, kki:KKKWG1_0462, kki:KKKWG1_0536, kki:KKKWG1_2175, kki:KKKWG1_1160, lhk:LHK_01269, saga:M5M_19155